34062.31 (emmamglass/PATHGENN): One carbon pool by folate
Organism: Faucicola osloensis
14 reactions and 9 genes.
The model file names no subsystems; reactions are grouped by the subsystem or pathway that their identifiers have in BiGG, VMH, KEGG or MetaCyc, so a group may be only a fragment of its pathway.
Gene identifiers with a prefix, such as tmr:Tmar_0918, appear to be sequence matches in KEGG and can belong to other species.

reaction | equation | compartment | EC | gene rule | PMID
10-Formyltetrahydrofolate:L-methionyl-tRNA N-formyltransferase | 10-Formyltetrahydrofolate + L-Methionyl-tRNA <-> N-Formylmethionyl-tRNA + H+ + Tetrahydrofolate | cytosol | 2.1.2.9 | tmr:Tmar_0918 | -
N2-Formyl-N1-(5-phospho-D-ribosyl)glycinamide formyltransferase | 2 H+ + Tetrahydrofolate + N-Formyl-GAR <-> 5-10-Methenyltetrahydrofolate + H2O + GAR | cytosol | 2.1.2.2 | mos:AXE82_04095 | -
Methenyltetrahydrofolate Cyclohydrolase | H+ + 10-Formyltetrahydrofolate <-> H2O + 5-10-Methenyltetrahydrofolate | cytosol | 3.5.4.9 | mos:AXE82_02800 | -
Methylenetetrahydrofolate Dehydrogenase (Nadp+) | NADPH + 5-10-Methenyltetrahydrofolate <-> NADP + 5-10-Methylenetetrahydrofolate | cytosol | 1.5.1.5 | mos:AXE82_02800 | -
5-Methyltetrahydrofolate:Nad+ Oxidoreductase | NADH + H+ + 5-10-Methylenetetrahydrofolate <-> NAD + 5-Methyltetrahydrofolate | cytosol | 1.5.1.20 | mos:AXE82_00070 or bbar:RHAL1_02630 | -
5,10-methylenetetrahydrofolate reductase (FADH)-(NADP) | NADPH + H+ + 5-10-Methylenetetrahydrofolate <-> NADP + 5-Methyltetrahydrofolate | cytosol | 1.5.1.20 | mos:AXE82_00070 or bbar:RHAL1_02630 | -
5,6,7,8-Tetrahydrofolate:Nadp+ Oxidoreductase | Folate + 2 NADPH + 2 H+ <-> 2 NADP + Tetrahydrofolate | cytosol | 1.5.1.3 | mos:AXE82_08180 or this:HZT40_08735 | -
5,6,7,8-tetrahydrofolate:NADP+ oxidoreductase | NADP + Tetrahydrofolate <-> NADPH + H+ + Dihydrofolate | cytosol | 1.5.1.3 | mos:AXE82_08180 or this:HZT40_08735 | -
Dihydrofolate:NAD+ oxidoreductase | Dihydrofolate + NAD <-> NADH + H+ + Folate | cytosol | 1.5.1.3 | mos:AXE82_08180 or this:HZT40_08735 | -
5,6,7,8-Tetrahydrofolate:NAD+ oxidoreductase | 2 NAD + Tetrahydrofolate <-> 2 NADH + 2 H+ + Folate | cytosol | 1.5.1.3 | mos:AXE82_08180 or this:HZT40_08735 | -
Dihydrofolate:NADP+ oxidoreductase | NADP + Dihydrofolate <-> NADPH + H+ + Folate | cytosol | 1.5.1.3 | mos:AXE82_08180 or this:HZT40_08735 | -
5,6,7,8-Tetrahydrofolate:NAD+ oxidoreductase | NADH + H+ + Dihydrofolate <-> NAD + Tetrahydrofolate | cytosol | 1.5.1.3 | mos:AXE82_08180 or this:HZT40_08735 | -
5-Formyltetrahydrofolate Cyclo-Ligase | 5-Formyltetrahydrofolate + ATP -> ADP + Phosphate + 5-10-Methenyltetrahydrofolate | cytosol | 6.3.3.2 | mos:AXE82_03625 | -
RXN-6321 | H+ + 5-Formyltetrahydrofolate -> H2O + 5-10-Methenyltetrahydrofolate | cytosol | 2.1.2.10 | mos:AXE82_03090 | -

Genes: tmr:Tmar_0918, mos:AXE82_04095, mos:AXE82_00070, bbar:RHAL1_02630, mos:AXE82_02800, mos:AXE82_08180, this:HZT40_08735, mos:AXE82_03625, mos:AXE82_03090